One subsystem of EMBL GEMs Anaerosporobacter mobilis DSM 15930, a genome-scale metabolic model of Anaerosporobacter mobilis DSM 15930: 84 reactions and 50 genes.
The model file names no subsystems; reactions are grouped by the subsystem or pathway that their identifiers have in BiGG, VMH, KEGG or MetaCyc, so a group may be only a fragment of its pathway.

1. 1,2 diacylglycerol transport via flipping (periplasm to cytoplasm, n-C12:0)
   1,2-Diacyl-sn-glycerol (didodecanoyl, n-C12:0) [periplasm] -> 1,2-Diacyl-sn-glycerol (didodecanoyl, n-C12:0) [cytosol]

2. 1,2 diacylglycerol transport via flipping (periplasm to cytoplasm, n-C14:0)
   1,2-Diacyl-sn-glycerol (ditetradecanoyl, n-C14:0) [periplasm] -> 1,2-Diacyl-sn-glycerol (ditetradecanoyl, n-C14:0) [cytosol]

3. 1,2 diacylglycerol transport via flipping (periplasm to cytoplasm, n-C14:1)
   1,2-Diacyl-sn-glycerol (ditetradec-7-enoyl, n-C14:1) [periplasm] -> 1,2-Diacyl-sn-glycerol (ditetradec-7-enoyl, n-C14:1) [cytosol]

4. 1,2 diacylglycerol transport via flipping (periplasm to cytoplasm, n-C16:0)
   1,2-Diacyl-sn-glycerol (dihexadecanoyl, n-C16:0) [periplasm] -> 1,2-Diacyl-sn-glycerol (dihexadecanoyl, n-C16:0) [cytosol]

5. 1,2 diacylglycerol transport via flipping (periplasm to cytoplasm, n-C16:1)
   1,2-Diacyl-sn-glycerol (dihexadec-9-enoyl, n-C16:1) [periplasm] -> 1,2-Diacyl-sn-glycerol (dihexadec-9-enoyl, n-C16:1) [cytosol]

6. 1,2 diacylglycerol transport via flipping (periplasm to cytoplasm, n-C18:0)
   1,2-Diacyl-sn-glycerol (dioctadecanoyl, n-C18:0) [periplasm] -> 1,2-Diacyl-sn-glycerol (dioctadecanoyl, n-C18:0) [cytosol]

7. 2-Acyl-sn-glycero-3-phosphatidate (n-C14:0) transporter via facilitated diffusion (periplasm)
   2-tetradecanoyl-sn-glycerol 3-phosphate [periplasm] -> 2-tetradecanoyl-sn-glycerol 3-phosphate [cytosol]

8. 2-Acyl-sn-glycero-3-phosphoethanolamine (n-C12:0) transporter via facilitated diffusion (periplasm)
   2-Acyl-sn-glycero-3-phosphoethanolamine (n-C12:0) [periplasm] -> 2-Acyl-sn-glycero-3-phosphoethanolamine (n-C12:0) [cytosol]

9. 2-Acyl-sn-glycero-3-phosphoethanolamine (n-C14:0) transporter via facilitated diffusion (periplasm)
   2-Acyl-sn-glycero-3-phosphoethanolamine (n-C14:0) [periplasm] -> 2-Acyl-sn-glycero-3-phosphoethanolamine (n-C14:0) [cytosol]

10. 2-Acyl-sn-glycero-3-phosphoethanolamine (n-C14:1) transporter via facilitated diffusion (periplasm)
   2-Acyl-sn-glycero-3-phosphoethanolamine (n-C14:1) [periplasm] -> 2-Acyl-sn-glycero-3-phosphoethanolamine (n-C14:1) [cytosol]

11. 2-Acyl-sn-glycero-3-phosphoethanolamine (n-C16:1) transporter via facilitated diffusion (periplasm)
   2-Acyl-sn-glycero-3-phosphoethanolamine (n-C16:1) [periplasm] -> 2-Acyl-sn-glycero-3-phosphoethanolamine (n-C16:1) [cytosol]

12. 2-Acyl-sn-glycero-3-phosphoethanolamine (n-C18:0) transporter via facilitated diffusion (periplasm)
   2-Acyl-sn-glycero-3-phosphoethanolamine (n-C18:0) [periplasm] -> 2-Acyl-sn-glycero-3-phosphoethanolamine (n-C18:0) [cytosol]

13. 2-Acyl-sn-glycero-3-phosphoethanolamine (n-C18:1) transporter via facilitated diffusion (periplasm)
   2-Acyl-sn-glycero-3-phosphoethanolamine (n-C18:1) [periplasm] -> 2-Acyl-sn-glycero-3-phosphoethanolamine (n-C18:1) [cytosol]

14. 2-Acyl-sn-glycero-3-phosphoglycerol (n-C18:1) transporter via facilitated diffusion (periplasm)
   2-Acyl-sn-glycero-3-phosphoglycerol (n-C18:1) [periplasm] -> 2-Acyl-sn-glycero-3-phosphoglycerol (n-C18:1) [cytosol]

15. 4 hydroxyphenylacetate transport in via proton symport periplasm
   H+ [periplasm] + 4-Hydroxyphenylacetate [periplasm] -> H+ [cytosol] + 4-Hydroxyphenylacetate [cytosol]
   Genes: WP_073281482.1

16. Adenine transport via proton symport (reversible) (periplasm)
   Adenine [periplasm] + H+ [periplasm] <-> Adenine [cytosol] + H+ [cytosol]
   Genes: WP_073286567.1

17. Adenosine transport in via proton symport (periplasm)
   Adenosine [periplasm] + H+ [periplasm] <-> Adenosine [cytosol] + H+ [cytosol]

18. Arginine/agmatine antiport (periplasm)
   Agmatine [cytosol] + L-Arginine [periplasm] <-> L-Arginine [cytosol] + Agmatine [periplasm]
   Genes: WP_073291168.1

19. Arginine/ornithine antiporter (periplasm)
   Ornithine [cytosol] + L-Arginine [periplasm] <-> L-Arginine [cytosol] + Ornithine [periplasm]
   Genes: WP_073291168.1

20. L-ascorbate transport via PEP:Pyr PTS (periplasm)
   Phosphoenolpyruvate [cytosol] + L-Ascorbate [periplasm] -> L-ascorbate-6-phosphate [cytosol] + Pyruvate [cytosol]

21. Arsenite transporter via sodium antiport (periplasm)
   Arsenite [cytosol] + Sodium [periplasm] -> Sodium [cytosol] + Arsenite [periplasm]
   Genes: WP_073283915.1

22. CO2 transporter via diffusion (periplasm)
   CO2 [periplasm] <-> CO2 [cytosol]
   Genes: none (spontaneous)

23. Chromate transport via ABC system (periplasm)
   ATP [cytosol] + H2O [cytosol] + Chromate [periplasm] -> ADP [cytosol] + H+ [cytosol] + Phosphate [cytosol] + Chromate [cytosol]
   Genes: WP_073283302.1 and WP_073283305.1 and WP_073283308.1 and WP_073283312.1

24. Copper transport via ABC system (periplasm), EC 3.6.3.4
   ATP [cytosol] + H2O [cytosol] + Cu2+ [periplasm] -> ADP [cytosol] + Cu2+ [cytosol] + H+ [cytosol] + Phosphate [cytosol]
   Genes: WP_073282329.1 and WP_073286921.1 and WP_084139200.1

25. L-cysteine export via facilitated transport
   L-Cysteine [cytosol] -> L-Cysteine [periplasm]
   Genes: WP_073288496.1 or WP_073290473.1

26. D-arabinose transport via proton antiport (periplasm)
   H+ [periplasm] + D Arabinose [cytosol] -> H+ [cytosol] + D Arabinose [periplasm]
   Genes: WP_073283494.1

27. Ethanol reversible transport via diffusion (periplasm)
   Ethanol [periplasm] <-> Ethanol [cytosol]
   Genes: none (spontaneous)

28. Formaldehyde transport via diffusion (periplasm)
   Formaldehyde [periplasm] <-> Formaldehyde [cytosol]
   Genes: none (spontaneous)

29. Iron (II) transport via ABC system (GTP) (periplasm)
   GTP [cytosol] + H2O [cytosol] + Fe2+ [periplasm] -> Fe2+ [cytosol] + GDP [cytosol] + H+ [cytosol] + Phosphate [cytosol]
   Genes: WP_073288027.1

30. Iron (III) transport via ABC system (GTP) (periplasm)
   GTP [cytosol] + H2O [cytosol] + Fe3+ [periplasm] -> Fe3+ [cytosol] + GDP [cytosol] + H+ [cytosol] + Phosphate [cytosol]
   Genes: WP_073288027.1

31. Enterochelin transport2 via ABC system periplasm
   ATP [cytosol] + Enterochelin [cytosol] + H2O [cytosol] -> ADP [cytosol] + H+ [cytosol] + Phosphate [cytosol] + Enterochelin [periplasm]
   Genes: WP_073290705.1

32. D-galactose transport via ABC system (periplasm), EC 3.6.3.17
   ATP [cytosol] + H2O [cytosol] + D-Galactose [periplasm] -> ADP [cytosol] + D-Galactose [cytosol] + H+ [cytosol] + Phosphate [cytosol]
   Genes: (WP_073282339.1 and WP_073282341.1 and WP_073282590.1) or (WP_073283531.1 and WP_073283534.1 and WP_073286499.1) or (WP_073283525.1 and WP_073283528.1 and WP_073283531.1 and WP_073283534.1)

33. D-galacturonate transport via proton symport, reversible (periplasm)
   D-Galacturonate [periplasm] + H+ [periplasm] <-> D-Galacturonate [cytosol] + H+ [cytosol]

34. D-glucose transport via ABC system (periplasm), EC 3.6.3.17
   ATP [cytosol] + H2O [cytosol] + D-Glucose [periplasm] -> ADP [cytosol] + D-Glucose [cytosol] + H+ [cytosol] + Phosphate [cytosol]
   Genes: WP_073282339.1 and WP_073282341.1 and WP_073282590.1

35. L-glutamate transport via proton symport, reversible (periplasm)
   L-Glutamate [periplasm] + H+ [periplasm] <-> L-Glutamate [cytosol] + H+ [cytosol]

36. Na+/glutamate symport (periplasm)
   L-Glutamate [periplasm] + Sodium [periplasm] -> L-Glutamate [cytosol] + Sodium [cytosol]
   Genes: WP_073290494.1

37. Glycerol transport via channel (periplasm)
   Glycerol [cytosol] <-> Glycerol [periplasm]
   Genes: none (spontaneous)

38. H2O transport via diffusion (periplasm)
   H2O [periplasm] <-> H2O [cytosol]
   Genes: none (spontaneous)

39. Hydrogen transport diffusion (periplasm)
   H2 [periplasm] <-> H2 [cytosol]
   Genes: none (spontaneous)

40. Hexanoate transport via proton symport, reversible (periplasm)
   H+ [periplasm] + Hexanoate (n-C6:0) [periplasm] <-> H+ [cytosol] + Hexanoate (n-C6:0) [cytosol]

41. Maltohexaose transport via ABC system (periplasm)
   ATP [cytosol] + H2O [cytosol] + Maltohexaose [periplasm] -> ADP [cytosol] + H+ [cytosol] + Maltohexaose [cytosol] + Phosphate [cytosol]

42. Methanol reversible transport via diffusion (periplasm)
   Methanol [periplasm] <-> Methanol [cytosol]
   Genes: none (spontaneous)

43. Methanesulfonate transport via ABC system (periplasm)
   ATP [cytosol] + H2O [cytosol] + Methanesulfonate [periplasm] -> ADP [cytosol] + H+ [cytosol] + Methanesulfonate [cytosol] + Phosphate [cytosol]
   Genes: (WP_073282187.1 and WP_073283350.1 and WP_073283831.1) or (WP_073283350.1 and WP_073283831.1 and WP_073285213.1) or (WP_073283350.1 and WP_073283831.1 and WP_073290353.1) or (WP_073283362.1 and WP_073283831.1 and WP_073290017.1)

44. Oxalate:Formate antiporter (periplasm)
   Formate [cytosol] + Oxalate [periplasm] <-> Oxalate [cytosol] + Formate [periplasm]

45. Phosphatidate transport via ABC system (n-C12:0, periplasm)
   ATP [cytosol] + H2O [cytosol] + 1,2-didodecanoyl-sn-glycerol 3-phosphate [cytosol] -> ADP [cytosol] + H+ [cytosol] + Phosphate [cytosol] + 1,2-didodecanoyl-sn-glycerol 3-phosphate [periplasm]
   Genes: WP_073289117.1 or WP_073290119.1 or WP_084139242.1

46. Phosphatidate transport via ABC system (n-C14:0, periplasm)
   ATP [cytosol] + H2O [cytosol] + 1,2-ditetradecanoyl-sn-glycerol 3-phosphate [cytosol] -> ADP [cytosol] + H+ [cytosol] + Phosphate [cytosol] + 1,2-ditetradecanoyl-sn-glycerol 3-phosphate [periplasm]
   Genes: WP_073289117.1 or WP_073290119.1 or WP_084139242.1

47. Phosphatidate transport via ABC system (n-C14:1, periplasm)
   ATP [cytosol] + H2O [cytosol] + 1,2-ditetradec-7-enoyl-sn-glycerol 3-phosphate [cytosol] -> ADP [cytosol] + H+ [cytosol] + Phosphate [cytosol] + 1,2-ditetradec-7-enoyl-sn-glycerol 3-phosphate [periplasm]
   Genes: WP_073289117.1 or WP_073290119.1 or WP_084139242.1

48. Phosphatidate transport via ABC system (n-C16:1, periplasm)
   ATP [cytosol] + H2O [cytosol] + 1,2-dihexadec-9-enoyl-sn-glycerol 3-phosphate [cytosol] -> ADP [cytosol] + H+ [cytosol] + Phosphate [cytosol] + 1,2-dihexadec-9-enoyl-sn-glycerol 3-phosphate [periplasm]
   Genes: WP_073289117.1 or WP_073290119.1 or WP_084139242.1

49. Phosphatidate transport via ABC system (n-C18:0, periplasm)
   ATP [cytosol] + H2O [cytosol] + 1,2-dioctadecanoyl-sn-glycerol 3-phosphate [cytosol] -> ADP [cytosol] + H+ [cytosol] + Phosphate [cytosol] + 1,2-dioctadecanoyl-sn-glycerol 3-phosphate [periplasm]
   Genes: WP_073289117.1 or WP_073290119.1 or WP_084139242.1

50. Phosphatidylethanolamine transport via ABC system (n-C12:0, periplasm)
   ATP [cytosol] + H2O [cytosol] + Phosphatidylethanolamine (didodecanoyl, n-C12:0) [cytosol] -> ADP [cytosol] + H+ [cytosol] + Phosphate [cytosol] + Phosphatidylethanolamine (didodecanoyl, n-C12:0) [periplasm]
   Genes: WP_073283590.1 or WP_073289117.1 or WP_073290119.1 or WP_084139242.1

51. Phosphatidylethanolamine transport via ABC system (n-C14:0, periplasm)
   ATP [cytosol] + H2O [cytosol] + Phosphatidylethanolamine (ditetradecanoyl, n-C14:0) [cytosol] -> ADP [cytosol] + H+ [cytosol] + Phosphate [cytosol] + Phosphatidylethanolamine (ditetradecanoyl, n-C14:0) [periplasm]
   Genes: WP_073289117.1 or WP_073290119.1 or WP_084139242.1

52. Phosphatidylethanolamine transport via ABC system (n-C14:1, periplasm)
   ATP [cytosol] + H2O [cytosol] + Phosphatidylethanolamine (ditetradec-7-enoyl, n-C14:1) [cytosol] -> ADP [cytosol] + H+ [cytosol] + Phosphate [cytosol] + Phosphatidylethanolamine (ditetradec-7-enoyl, n-C14:1) [periplasm]
   Genes: WP_073289117.1 or WP_073290119.1 or WP_084139242.1

53. Phosphatidylethanolamine transport via ABC system (n-C16:0, periplasm)
   ATP [cytosol] + H2O [cytosol] + Phosphatidylethanolamine (dihexadecanoyl, n-C16:0) [cytosol] -> ADP [cytosol] + H+ [cytosol] + Phosphate [cytosol] + Phosphatidylethanolamine (dihexadecanoyl, n-C16:0) [periplasm]
   Genes: WP_073283590.1 or WP_073289117.1 or WP_073290119.1 or WP_084139242.1

54. Phosphatidylethanolamine transport via ABC system (n-C16:1, periplasm)
   ATP [cytosol] + H2O [cytosol] + Phosphatidylethanolamine (dihexadec-9enoyl, n-C16:1) [cytosol] -> ADP [cytosol] + H+ [cytosol] + Phosphate [cytosol] + Phosphatidylethanolamine (dihexadec-9enoyl, n-C16:1) [periplasm]
   Genes: WP_073283590.1 or WP_073289117.1 or WP_073290119.1 or WP_084139242.1

55. Phosphatidylethanolamine transport via ABC system (n-C18:0, periplasm)
   ATP [cytosol] + H2O [cytosol] + Phosphatidylethanolamine (dioctadecanoyl, n-C18:0) [cytosol] -> ADP [cytosol] + H+ [cytosol] + Phosphate [cytosol] + Phosphatidylethanolamine (dioctadecanoyl, n-C18:0) [periplasm]
   Genes: WP_073283590.1 or WP_073289117.1 or WP_073290119.1 or WP_084139242.1

56. Phosphatidylethanolamine transport via ABC system (n-C18:1, periplasm)
   ATP [cytosol] + H2O [cytosol] + Phosphatidylethanolamine (dioctadec-11-enoyl, n-C18:1) [cytosol] -> ADP [cytosol] + H+ [cytosol] + Phosphate [cytosol] + Phosphatidylethanolamine (dioctadec-11-enoyl, n-C18:1) [periplasm]
   Genes: WP_073283590.1 or WP_073289117.1 or WP_073290119.1 or WP_084139242.1

57. Phosphatidylglycerol transport via ABC system (n-C12:0, periplasm)
   ATP [cytosol] + H2O [cytosol] + Phosphatidylglycerol (didodecanoyl, n-C12:0) [cytosol] -> ADP [cytosol] + H+ [cytosol] + Phosphate [cytosol] + Phosphatidylglycerol (didodecanoyl, n-C12:0) [periplasm]
   Genes: WP_073289117.1 or WP_073290119.1 or WP_084139242.1

58. Phosphatidylglycerol transport via ABC system (n-C14:0, periplasm)
   ATP [cytosol] + H2O [cytosol] + Phosphatidylglycerol (ditetradecanoyl, n-C14:0) [cytosol] -> ADP [cytosol] + H+ [cytosol] + Phosphate [cytosol] + Phosphatidylglycerol (ditetradecanoyl, n-C14:0) [periplasm]
   Genes: WP_073289117.1 or WP_073290119.1 or WP_084139242.1

59. Phosphatidylglycerol transport via ABC system (n-C14:1, periplasm)
   ATP [cytosol] + H2O [cytosol] + Phosphatidylglycerol (ditetradec-7-enoyl, n-C14:1) [cytosol] -> ADP [cytosol] + H+ [cytosol] + Phosphate [cytosol] + Phosphatidylglycerol (ditetradec-7-enoyl, n-C14:1) [periplasm]
   Genes: WP_073289117.1 or WP_073290119.1 or WP_084139242.1

60. Phosphatidylglycerol transport via ABC system (n-C16:0, periplasm)
   ATP [cytosol] + H2O [cytosol] + Phosphatidylglycerol (dihexadecanoyl, n-C16:0) [cytosol] -> ADP [cytosol] + H+ [cytosol] + Phosphate [cytosol] + Phosphatidylglycerol (dihexadecanoyl, n-C16:0) [periplasm]
   Genes: WP_073289117.1 or WP_073290119.1 or WP_084139242.1

61. Phosphatidylglycerol transport via ABC system (n-C16:1, periplasm)
   ATP [cytosol] + H2O [cytosol] + Phosphatidylglycerol (dihexadec-9-enoyl, n-C16:1) [cytosol] -> ADP [cytosol] + H+ [cytosol] + Phosphate [cytosol] + Phosphatidylglycerol (dihexadec-9-enoyl, n-C16:1) [periplasm]
   Genes: WP_073289117.1 or WP_073290119.1 or WP_084139242.1

62. Phosphatidylglycerol transport via ABC system (n-C18:0, periplasm)
   ATP [cytosol] + H2O [cytosol] + Phosphatidylglycerol (dioctadecanoyl, n-C18:0) [cytosol] -> ADP [cytosol] + H+ [cytosol] + Phosphate [cytosol] + Phosphatidylglycerol (dioctadecanoyl, n-C18:0) [periplasm]
   Genes: WP_073289117.1 or WP_073290119.1 or WP_084139242.1

63. Phosphatidylglycerol transport via ABC system (n-C18:1, periplasm)
   ATP [cytosol] + H2O [cytosol] + Phosphatidylglycerol (dioctadec-11-enoyl, n-C18:1) [cytosol] -> ADP [cytosol] + H+ [cytosol] + Phosphate [cytosol] + Phosphatidylglycerol (dioctadec-11-enoyl, n-C18:1) [periplasm]
   Genes: WP_073289117.1 or WP_073290119.1 or WP_084139242.1

64. Phosphatidylglycerophosphate transport via ABC system (n-C12:0, periplasm)
   ATP [cytosol] + H2O [cytosol] + Phosphatidylglycerophosphate (didodecanoyl, n-C12:0) [cytosol] -> ADP [cytosol] + H+ [cytosol] + Phosphate [cytosol] + Phosphatidylglycerophosphate (didodecanoyl, n-C12:0) [periplasm]
   Genes: WP_073283590.1 or WP_073289117.1 or WP_073290119.1 or WP_084139242.1

65. Phosphatidylglycerophosphate transport via ABC system (n-C14:0, periplasm)
   ATP [cytosol] + H2O [cytosol] + Phosphatidylglycerophosphate (ditetradecanoyl, n-C14:0) [cytosol] -> ADP [cytosol] + H+ [cytosol] + Phosphate [cytosol] + Phosphatidylglycerophosphate (ditetradecanoyl, n-C14:0) [periplasm]
   Genes: WP_073289117.1 or WP_073290119.1 or WP_084139242.1

66. Phosphatidylglycerophosphate transport via ABC system (n-C14:1, periplasm)
   ATP [cytosol] + H2O [cytosol] + Phosphatidylglycerophosphate (ditetradec-7-enoyl, n-C14:1) [cytosol] -> ADP [cytosol] + H+ [cytosol] + Phosphate [cytosol] + Phosphatidylglycerophosphate (ditetradec-7-enoyl, n-C14:1) [periplasm]
   Genes: WP_073289117.1 or WP_073290119.1 or WP_084139242.1

67. Phosphatidylglycerophosphate transport via ABC system (n-C16:0, periplasm)
   ATP [cytosol] + H2O [cytosol] + Phosphatidylglycerophosphate (dihexadecanoyl, n-C16:0) [cytosol] -> ADP [cytosol] + H+ [cytosol] + Phosphate [cytosol] + Phosphatidylglycerophosphate (dihexadecanoyl, n-C16:0) [periplasm]
   Genes: WP_073283590.1 or WP_073289117.1 or WP_073290119.1 or WP_084139242.1

68. Phosphatidylglycerophosphate transport via ABC system (n-C16:1, periplasm)
   ATP [cytosol] + H2O [cytosol] + Phosphatidylglycerophosphate (dihexadec-9-enoyl, n-C16:1) [cytosol] -> ADP [cytosol] + H+ [cytosol] + Phosphate [cytosol] + Phosphatidylglycerophosphate (dihexadec-9-enoyl, n-C16:1) [periplasm]
   Genes: WP_073283590.1 or WP_073289117.1 or WP_073290119.1 or WP_084139242.1

69. Phosphatidylglycerophosphate transport via ABC system (n-C18:0, periplasm)
   ATP [cytosol] + H2O [cytosol] + Phosphatidylglycerophosphate (dioctadecanoyl, n-C18:0) [cytosol] -> ADP [cytosol] + H+ [cytosol] + Phosphate [cytosol] + Phosphatidylglycerophosphate (dioctadecanoyl, n-C18:0) [periplasm]
   Genes: WP_073283590.1 or WP_073289117.1 or WP_073290119.1 or WP_084139242.1

70. Phosphatidylglycerophosphate transport via ABC system (n-C18:1, periplasm)
   ATP [cytosol] + H2O [cytosol] + Phosphatidylglycerophosphate (dioctadec-11-enoyl, n-C18:1) [cytosol] -> ADP [cytosol] + H+ [cytosol] + Phosphate [cytosol] + Phosphatidylglycerophosphate (dioctadec-11-enoyl, n-C18:1) [periplasm]
   Genes: WP_073283590.1 or WP_073289117.1 or WP_073290119.1 or WP_084139242.1

71. Protoheme transport via ABC system (periplasm), EC 3.6.3.41
   ATP [cytosol] + H2O [cytosol] + Protoheme [cytosol] -> ADP [cytosol] + H+ [cytosol] + Phosphate [cytosol] + Protoheme [periplasm]
   Genes: WP_073288920.1 and WP_073288923.1 and WP_073288947.1

72. Na+/Propionate symporter (periplasm)
   Sodium [periplasm] + Propionate (n-C3:0) [periplasm] -> Sodium [cytosol] + Propionate (n-C3:0) [cytosol]

73. D-ribose transport via ABC system (periplasm), EC 3.6.3.17
   ATP [cytosol] + H2O [cytosol] + D-Ribose [periplasm] -> ADP [cytosol] + H+ [cytosol] + Phosphate [cytosol] + D-Ribose [cytosol]
   Genes: WP_073283709.1 or (WP_073283528.1 and WP_073283531.1 and WP_073283534.1) or (WP_073283531.1 and WP_073283534.1 and WP_073286499.1) or (WP_073283525.1 and WP_073283528.1 and WP_073283531.1 and WP_073283534.1)

74. Salmochelin S4 transport via ABC system periplasm
   ATP [cytosol] + H2O [cytosol] + Salmochelin-S4 [cytosol] -> ADP [cytosol] + H+ [cytosol] + Phosphate [cytosol] + Salmochelin-S4 [periplasm]
   Genes: WP_073290705.1

75. Sulfite transport via ABC system (periplasm)
   ATP [cytosol] + H2O [cytosol] + Sulfite [periplasm] -> ADP [cytosol] + H+ [cytosol] + Phosphate [cytosol] + Sulfite [cytosol]
   Genes: WP_073283302.1 and WP_073283305.1 and WP_073283308.1 and WP_073283312.1

76. Taurine transport via ABC system (periplasm), EC 3.6.3.36
   ATP [cytosol] + H2O [cytosol] + Taurine [periplasm] -> ADP [cytosol] + H+ [cytosol] + Phosphate [cytosol] + Taurine [cytosol]
   Genes: WP_073283362.1 and WP_073283831.1 and WP_073290017.1

77. Uridine transport in via proton symport (periplasm)
   H+ [periplasm] + Uridine [periplasm] <-> H+ [cytosol] + Uridine [cytosol]

78. Xanthine transport in via proton symport (periplasm)
   H+ [periplasm] + Xanthine [periplasm] -> H+ [cytosol] + Xanthine [cytosol]
   Genes: WP_073287737.1

79. Xanthine reversible transport (periplasm)
   Xanthine [periplasm] <-> Xanthine [cytosol]

80. D-xylose transport via ABC system (periplasm)
   ATP [cytosol] + H2O [cytosol] + D-Xylose [periplasm] -> ADP [cytosol] + H+ [cytosol] + Phosphate [cytosol] + D-Xylose [cytosol]
   Genes: WP_073286660.1 and WP_073286668.1 and WP_073286672.1

81. Arsenate reversible transport via symport (periplasm)
   H+ [periplasm] + Arsenate [periplasm] <-> Arsenate [cytosol] + H+ [cytosol]

82. Arsenate transporter via sodium antiport (periplasm)
   Arsenate [cytosol] + Sodium [periplasm] -> Sodium [cytosol] + Arsenate [periplasm]
   Genes: WP_073283915.1

83. Glutathione export via ABC system (cytoplasm to periplasm)
   ATP [cytosol] + Reduced glutathione [cytosol] + H2O [cytosol] -> ADP [cytosol] + H+ [cytosol] + Phosphate [cytosol] + Reduced glutathione [periplasm]
   Genes: WP_084139100.1

84. Reduced glutathione via ABC system (periplasm)
   ATP [cytosol] + H2O [cytosol] + Reduced glutathione [periplasm] -> ADP [cytosol] + Reduced glutathione [cytosol] + H+ [cytosol] + Phosphate [cytosol]
   Genes: (WP_073285051.1 and WP_073285054.1 and WP_073286337.1 and WP_073288485.1) or (WP_073285051.1 and WP_073285054.1 and WP_073288485.1 and WP_084139286.1)

Genes: WP_073281482.1, WP_073286567.1, WP_073291168.1, WP_073283915.1, WP_073283302.1, WP_073283305.1, WP_073283308.1, WP_073283312.1, WP_073282329.1, WP_073286921.1, WP_084139200.1, WP_073288496.1, WP_073290473.1, WP_073283494.1, WP_073288027.1, WP_073290705.1, WP_073282339.1, WP_073282341.1, WP_073282590.1, WP_073283531.1, WP_073283534.1, WP_073286499.1, WP_073283525.1, WP_073283528.1, WP_073290494.1, WP_084139100.1, WP_073285051.1, WP_073285054.1, WP_073286337.1, WP_073288485.1, WP_084139286.1, WP_073282187.1, WP_073283350.1, WP_073283831.1, WP_073285213.1, WP_073290353.1, WP_073283362.1, WP_073290017.1, WP_073289117.1, WP_073290119.1, WP_084139242.1, WP_073283590.1, WP_073288920.1, WP_073288923.1, WP_073288947.1, WP_073283709.1, WP_073287737.1, WP_073286660.1, WP_073286668.1, WP_073286672.1

Subsystem: Transport, Inner Membrane